AGORA2 Enterococcus faecium UAA949: Citric acid cycle
Organism: Enterococcus faecium UAA949
7 reactions and 6 genes.

1. Malate Dehydrogenase (MDH), EC 1.1.1.299, 1.1.1.37
   L-malate + NAD+ <=> H+ + NADH + Oxaloacetate  (cytosol)
   Genes: 1158644.3.1341_38.peg or 1158644.3.1725_38.peg

2. phosphoenolpyruvate carboxykinase (PPCKr), EC 4.1.1.49
   ATP + Oxaloacetate <=> ADP + CO2 + Phosphoenolpyruvate  (cytosol)
   Genes: UK9_RS14335

3. malic enzyme (NAD) (ME1), EC 1.1.1.38
   L-malate + NAD+ => CO2 + NADH + Pyruvate  (cytosol)
   Genes: UK9_RS10410

4. fumarate reductase (FRD2), EC 1.3.99.1
   Fumarate + Menaquinol 8 => Menaquinone 8 + Succinate  (cytosol)
   Genes: 1158644.3.913_22.peg

5. succinate dehydrogenase (SUCD1), EC 1.3.5.2
   FAD + Succinate <=> FADH2 + Fumarate  (cytosol)
   Genes: UK9_RS15215

6. fumarate reductase (FRD3), EC 1.3.99.1
   2-Demethylmenaquinol 8 + Fumarate => 2-Demethylmenaquinone 8 + Succinate  (cytosol)
   Genes: 1158644.3.913_22.peg

7. fumarate reductase (FRD7), EC 1.3.99.1
   Fumarate + Ubiquinol-8 => Ubiquinone-8 + Succinate  (cytosol)